A KEGG organism pathway
Organism: Mesorhizobium sp. PAMC28654 (Prokaryotes > Bacteria > Alphaproteobacteria > Mesorhizobium)
The steps and any description are KEGG's general ones. This genome's genes are matched to them by orthology.
Only part of this genome's gene assignments is listed here.

Reactions:
1-Hydroxymethylnaphthalene => 1-Naphthaldehyde. 1-Hydroxymethylnaphthalene + NAD+ <=> 1-Naphthaldehyde + NADH + H+ (R06917, EC 1.1.1.1). Catalysed by S-(hydroxymethyl)glutathione dehydrogenase / alcohol dehydrogenase: LGH82_01750, LGH82_12685.
(2-Naphthyl)methanol => 2-Naphthaldehyde. (2-Naphthyl)methanol + NAD+ <=> 2-Naphthaldehyde + NADH + H+ (R06927, EC 1.1.1.1). Catalysed by S-(hydroxymethyl)glutathione dehydrogenase / alcohol dehydrogenase: LGH82_01750, LGH82_12685.

Name of this pathway: Naphthalene degradation - Mesorhizobium sp. PAMC28654
KEGG pathway mesi00626
Class: Metabolism > Xenobiotics biodegradation and metabolism
